BiGGr 562_13557: Valine, leucine, and isoleucine metabolism
Organism: Escherichia coli (genome 562.13557)
16 reactions and 16 genes.
The model file names no subsystems; reactions are grouped by the subsystem or pathway that their identifiers have in BiGG, VMH, KEGG or MetaCyc, so a group may be only a fragment of its pathway.

reaction | equation | compartment | EC | gene rule | PMID
3-isopropylmalate dehydrogenase | (2R,3S)-3-isopropylmalate(2-) + NAD(1-) -> (2S)-2-isopropyl-3-oxosuccinate(2-) + hydron + NADH(2-) | cytosol | 1.1.1.85 | CEFGEMMK_00075 or CEFGEMMK_02363 | -
2-Oxo-4-methyl-3-carboxypentanoate decarboxylation | (2S)-2-isopropyl-3-oxosuccinate(2-) + hydron -> 4-methyl-2-oxopentanoate + CO2 | cytosol | 1.1.1.85 | none (spontaneous) | -
leucine transaminase (irreversible) | 4-methyl-2-oxopentanoate + L-glutamate(1-) -> 2-oxoglutarate(2-) + L-leucine zwitterion | cytosol | 2.6.1.42, 2.6.1.6, 2.6.1.67 | CEFGEMMK_04666 or CEFGEMMK_04994 | -
isoleucine transaminase | 2-oxoglutarate(2-) + L-isoleucine zwitterion <-> (S)-3-methyl-2-oxovalerate + L-glutamate(1-) | cytosol | 2.6.1.42 | CEFGEMMK_04666 | -
valine transaminase | 2-oxoglutarate(2-) + L-valine zwitterion <-> 3-methyl-2-oxobutanoate + L-glutamate(1-) | cytosol | 2.6.1.42, 2.6.1.6 | CEFGEMMK_04666 | -
2-isopropylmalate synthase | 3-methyl-2-oxobutanoate + acetyl-CoA(4-) + H2O -> (2S)-2-isopropylmalate(2-) + coenzyme A(4-) + hydron | cytosol | 2.3.3.13 | CEFGEMMK_00076 | -
2-isopropylmalate hydratase | 2-isopropylmaleate(2-) + H2O <-> (2S)-2-isopropylmalate(2-) | cytosol | 4.2.1.33 | CEFGEMMK_00073 and CEFGEMMK_00074 | -
2-aceto-2-hydroxybutanoate synthase | 2-oxobutanoate + hydron + pyruvate -> (S)-2-acetyl-2-hydroxybutanoate + CO2 | cytosol | 2.2.1.6 | (CEFGEMMK_04571 and CEFGEMMK_04572) or (CEFGEMMK_00078 and CEFGEMMK_00079) | -
ketol-acid reductoisomerase (2-Acetolactate) | (S)-2-acetyl-2-hydroxybutanoate + hydron + NADPH(4-) <-> (2R,3R)-2,3-dihydroxy-3-methylpentanoate + NADP(3-) | cytosol | 1.1.1.86 | CEFGEMMK_04670 | -
Dihydroxy-acid dehydratase (2,3-dihydroxy-3-methylpentanoate) | (2R,3R)-2,3-dihydroxy-3-methylpentanoate -> (S)-3-methyl-2-oxovalerate + H2O | cytosol | 4.2.1.9 | CEFGEMMK_04667 | -
ketol-acid reductoisomerase (2,3-dihydroxy-3-methylbutanoate) | (R)-2,3-dihydroxy-3-methylbutanoate + NADP(3-) <-> (2S)-2-hydroxy-2-methyl-3-oxobutanoate + hydron + NADPH(4-) | cytosol | 1.1.1.383, 1.1.1.86 | CEFGEMMK_04670 | -
acetolactate synthase | hydron + 2 pyruvate -> (2S)-2-hydroxy-2-methyl-3-oxobutanoate + CO2 | cytosol | 2.2.1.6 | (CEFGEMMK_00078 and CEFGEMMK_00079) or (CEFGEMMK_04571 and CEFGEMMK_04572) | -
Valine-pyruvate aminotransferase | 3-methyl-2-oxobutanoate + L-alanine <-> pyruvate + L-valine zwitterion | cytosol | 2.6.1.66 | CEFGEMMK_04378 | -
dihydroxy-acid dehydratase (2,3-dihydroxy-3-methylbutanoate) | (R)-2,3-dihydroxy-3-methylbutanoate -> 3-methyl-2-oxobutanoate + H2O | cytosol | 4.2.1.9 | CEFGEMMK_04667 | -
3-isopropylmalate dehydratase | (2R,3S)-3-isopropylmalate(2-) <-> 2-isopropylmaleate(2-) + H2O | cytosol | 4.2.1.33 | CEFGEMMK_00073 and CEFGEMMK_00074 | -
L-threonine deaminase | L-threonine zwitterion -> 2-oxobutanoate + ammonium | cytosol | 4.3.1.19 | CEFGEMMK_04668 or CEFGEMMK_03895 | -

Genes: CEFGEMMK_04666, CEFGEMMK_00073, CEFGEMMK_00074, CEFGEMMK_04571, CEFGEMMK_04572, CEFGEMMK_00078, CEFGEMMK_00079, CEFGEMMK_04667, CEFGEMMK_04994, CEFGEMMK_00075, CEFGEMMK_02363, CEFGEMMK_04670, CEFGEMMK_00076, CEFGEMMK_04668, CEFGEMMK_03895, CEFGEMMK_04378